Murein Recycling in an organism or community that the file does not name
Subsystem of ECOR50_model (tsuruubi/ECORMA), a genome-scale metabolic model of an organism or community that the file does not name. It holds 38 reactions and 49 genes.
The model file names no subsystems; reactions are grouped by the subsystem or pathway that their identifiers have in BiGG, VMH, KEGG or MetaCyc, so a group may be only a fragment of its pathway.

- D-Alanyl-D-alanine + H2O → 2 D-Alanine in the cytosol. D-alanine-D-alanine dipeptidase (EC 3.4.13.22), encoded by ECOR50_cds_4800.
- H2O + Two disacharide linked murein units, tripeptide crosslinked tetrapeptide (A2pm->D-ala) (middle of chain) → Two linked disacharide tetrapeptide and tripeptide murein units (uncrosslinked, middle of chain) in the periplasm. Murein D,D-endopeptidase (murein3px4p) (periplasm), encoded by ECOR50_cds_0090 or ECOR50_cds_0298 or ECOR50_cds_0457 or ECOR50_cds_0609 or ECOR50_cds_3664 or ECOR50_cds_4548 or ECOR50_cds_4592.
- Two linked disacharide tetrapeptide and tripeptide murein units (uncrosslinked, middle of chain) → N-Acetyl-D-glucosamine(anhydrous)N-Acetylmuramyl-tripeptide + N-Acetyl-D-glucosamine(anhydrous)N-Acetylmuramyl-tetrapeptide in the periplasm. Murein lytic transglycosylase (murein4p3p) (periplasm), encoded by ECOR50_cds_0844 or ECOR50_cds_0862 or ECOR50_cds_1476 or ECOR50_cds_2007 or ECOR50_cds_2219 or ECOR50_cds_2811 or ECOR50_cds_3516 or ECOR50_cds_3780 or ECOR50_cds_4253.
- N-Acetyl-D-glucosamine(anhydrous)N-Acetylmuramyl-tripeptide + H2O → L-alanine-D-glutamate-meso-2,6-diaminoheptanedioate + N-Acetyl-D-glucosamine(anhydrous)N-Acetylmuramic acid in the periplasm. N-Acetyl-D-glucosamine(anhydrous)N-Acetylmuramyl-tripeptide amidase (periplasm), encoded by ECOR50_cds_1621 or ECOR50_cds_2310 or ECOR50_cds_3164 or ECOR50_cds_3786.
- L-alanine-D-glutamate-meso-2,6-diaminoheptanedioate [periplasm] + ATP [cytosol] + H2O [cytosol] → L-alanine-D-glutamate-meso-2,6-diaminoheptanedioate [cytosol] + ADP [cytosol] + H+ [cytosol] + Phosphate [cytosol]. Tripeptide (LalaDgluMdap) transport via ABC system (periplasm), encoded by ECOR50_cds_2248 or (ECOR50_cds_0605 and ECOR50_cds_0606 and ECOR50_cds_0607) or (ECOR50_cds_4712 and ECOR50_cds_4713 and ECOR50_cds_4714 and ECOR50_cds_4715) or (ECOR50_cds_1878 and ECOR50_cds_4712 and ECOR50_cds_4713 and ECOR50_cds_4714 and ECOR50_cds_4715) or (ECOR50_cds_4711 and ECOR50_cds_4712 and ECOR50_cds_4713 and ECOR50_cds_4714 and ECOR50_cds_4715).
- L-alanine-D-glutamate-meso-2,6-diaminoheptanedioate + H2O → Meso-2,6-Diaminoheptanedioate + L-alanine-D-glutamate in the cytosol. L-alanyl-gamma-D-glutamyl-meso-diaminopimelate hydrolase, encoded by ECOR50_cds_1882.
- L-alanine-D-glutamate ⇌ L-alanine-L-glutamate in the cytosol. L-alanyl-gamma-glutamate epimerase (EC 5.1.1.20), encoded by ECOR50_cds_1883.
- L-alanine-L-glutamate + H2O → L-Alanine + L-Glutamate in the cytosol. L-alanyl-gamma-L-glutamate peptidase (EC 3.4.13.18), encoded by ECOR50_cds_1698.
- L-alanine-D-glutamate-meso-2,6-diaminoheptanedioate + ATP + UDP-N-acetylmuramate → ADP + H+ + Phosphate + UDP-N-acetylmuramoyl-L-alanyl-D-gamma-glutamyl-meso-2,6-diaminopimelate in the cytosol. UDP-N-acetylmuramate:L-alanyl-gamma-D-glutamyl-meso-diaminopimelate ligase, encoded by ECOR50_cds_3857.
- N-Acetyl-D-glucosamine(anhydrous)N-Acetylmuramic acid [periplasm] + H+ [periplasm] → N-Acetyl-D-glucosamine(anhydrous)N-Acetylmuramic acid [cytosol] + H+ [cytosol]. GlcNAc-anhMurNAc transport in via proton symport (periplasm), encoded by ECOR50_cds_4156 or ECOR50_cds_4597.
- N-Acetyl-D-glucosamine(anhydrous)N-Acetylmuramic acid + H2O → N-Acetyl-D-glucosamine + 1,6-anhydrous-N-Acetylmuramate in the cytosol. N-Acetyl-D-glucosamine(anhydrous)N-Acetylmuramyl beta -1,4-N-acetylglucosaminidase, encoded by ECOR50_cds_1998.
- N-Acetyl-D-glucosamine + ATP → N-Acetyl-D-glucosamine 6-phosphate + ADP + H+ in the cytosol. N-acetylglucosamine kinase (EC 2.7.1.59), encoded by ECOR50_cds_1985.
- 1,6-anhydrous-N-Acetylmuramate + ATP + H2O → N-acetylmuramate 6-phosphate + ADP + H+ in the cytosol. 1,6-anhydrous-N-Acetylmuramate kinase, encoded by ECOR50_cds_0313.
- N-Acetyl-D-glucosamine(anhydrous)N-Acetylmuramyl-tripeptide [periplasm] + H+ [periplasm] → N-Acetyl-D-glucosamine(anhydrous)N-Acetylmuramyl-tripeptide [cytosol] + H+ [cytosol]. GlcNAc-anhMurNAc tripeptide transport in via proton symport (periplasm), encoded by ECOR50_cds_4156 or ECOR50_cds_4597.
- N-Acetyl-D-glucosamine(anhydrous)N-Acetylmuramyl-tripeptide + H2O → L-alanine-D-glutamate-meso-2,6-diaminoheptanedioate + N-Acetyl-D-glucosamine(anhydrous)N-Acetylmuramic acid in the cytosol. N-Acetyl-D-glucosamine(anhydrous)N-Acetylmuramyl-tripeptide amidase, encoded by ECOR50_cds_0725.
- N-Acetyl-D-glucosamine(anhydrous)N-Acetylmuramyl-tripeptide + H2O → N-Acetyl-D-glucosamine + 1,6-anhydrous-N-Acetylmuramyl-tripeptide in the cytosol. N-Acetyl-D-glucosamine(anhydrous)N-Acetylmuramyl-tripeptide beta -1,4-N-acetylglucosaminidase, encoded by ECOR50_cds_1998.
- 1,6-anhydrous-N-Acetylmuramyl-tripeptide + H2O → L-alanine-D-glutamate-meso-2,6-diaminoheptanedioate + 1,6-anhydrous-N-Acetylmuramate in the cytosol. Anhydrous-N-Acetylmuramyl-tripeptide amidase, encoded by ECOR50_cds_0725.
- N-Acetyl-D-glucosamine(anhydrous)N-Acetylmuramyl-tetrapeptide + H2O → L-alanine-D-glutamate-meso-2,6-diaminoheptanedioate-D-alanine + N-Acetyl-D-glucosamine(anhydrous)N-Acetylmuramic acid in the periplasm. N-Acetyl-D-glucosamine(anhydrous)N-Acetylmuramyl-tetrapeptide amidase (periplasm), encoded by ECOR50_cds_1621 or ECOR50_cds_2310 or ECOR50_cds_3164 or ECOR50_cds_3786.
- L-alanine-D-glutamate-meso-2,6-diaminoheptanedioate-D-alanine + H2O → L-alanine-D-glutamate-meso-2,6-diaminoheptanedioate + D-Alanine in the periplasm. Tetrapeptide L,D-carboxypeptidase (periplasm), encoded by ECOR50_cds_0609.
- L-alanine-D-glutamate-meso-2,6-diaminoheptanedioate-D-alanine [periplasm] + ATP [cytosol] + H2O [cytosol] → L-alanine-D-glutamate-meso-2,6-diaminoheptanedioate-D-alanine [cytosol] + ADP [cytosol] + H+ [cytosol] + Phosphate [cytosol]. Tetrapeptide (LalaDgluMdapDala) transport via ABC system (periplasm), encoded by ECOR50_cds_2248 or (ECOR50_cds_0605 and ECOR50_cds_0606 and ECOR50_cds_0607) or (ECOR50_cds_4712 and ECOR50_cds_4713 and ECOR50_cds_4714 and ECOR50_cds_4715) or (ECOR50_cds_1077 and ECOR50_cds_4712 and ECOR50_cds_4713 and ECOR50_cds_4714 and ECOR50_cds_4715) or (ECOR50_cds_4711 and ECOR50_cds_4712 and ECOR50_cds_4713 and ECOR50_cds_4714 and ECOR50_cds_4715).
- L-alanine-D-glutamate-meso-2,6-diaminoheptanedioate-D-alanine + H2O → L-alanine-D-glutamate-meso-2,6-diaminoheptanedioate + D-Alanine in the cytosol. Tetrapeptide L,D-carboxypeptidase, encoded by ECOR50_cds_3514.
- L-alanine-D-glutamate-meso-2,6-diaminoheptanedioate-D-alanine + ATP + UDP-N-acetylmuramate → ADP + H+ + Phosphate + UDP-N-acetylmuramoyl-L-alanyl-D-gamma-glutamyl-meso-2,6-diaminopimelate-D-alanine in the cytosol. UDP-N-acetylmuramate:L-alanyl-gamma-D-glutamyl-meso-diaminopimelate-D-alanine ligase, encoded by ECOR50_cds_3857.
- H2O + UDP-N-acetylmuramoyl-L-alanyl-D-gamma-glutamyl-meso-2,6-diaminopimelate-D-alanine → D-Alanine + UDP-N-acetylmuramoyl-L-alanyl-D-gamma-glutamyl-meso-2,6-diaminopimelate in the cytosol. UDP-N-acetylmuramoyl-L-alanyl-D-gamma-glutamyl-meso-2,6-diaminopimelate-D-alanine L,D-carboxypeptidase, encoded by ECOR50_cds_3514.
- N-Acetyl-D-glucosamine(anhydrous)N-Acetylmuramyl-tetrapeptide + H2O → D-Alanine + N-Acetyl-D-glucosamine(anhydrous)N-Acetylmuramyl-tripeptide in the periplasm. N-Acetyl-D-glucosamine(anhydrous)N-Acetylmuramyl-tetrapeptide L,D-carboxypeptidase (periplasmic), encoded by ECOR50_cds_0609.
- N-Acetyl-D-glucosamine(anhydrous)N-Acetylmuramyl-tetrapeptide [periplasm] + H+ [periplasm] → N-Acetyl-D-glucosamine(anhydrous)N-Acetylmuramyl-tetrapeptide [cytosol] + H+ [cytosol]. GlcNAc-anhMurNAc tetrapeptide transport in via proton symport (periplasm), encoded by ECOR50_cds_4156 or ECOR50_cds_4597.
- N-Acetyl-D-glucosamine(anhydrous)N-Acetylmuramyl-tetrapeptide + H2O → L-alanine-D-glutamate-meso-2,6-diaminoheptanedioate-D-alanine + N-Acetyl-D-glucosamine(anhydrous)N-Acetylmuramic acid in the cytosol. N-Acetyl-D-glucosamine(anhydrous)N-Acetylmuramyl-tetrapeptide amidase, encoded by ECOR50_cds_0725.
- N-Acetyl-D-glucosamine(anhydrous)N-Acetylmuramyl-tetrapeptide + H2O → D-Alanine + N-Acetyl-D-glucosamine(anhydrous)N-Acetylmuramyl-tripeptide in the cytosol. N-Acetyl-D-glucosamine(anhydrous)N-Acetylmuramyl-tetrapeptide L,D-carboxypeptidase, encoded by ECOR50_cds_3514.
- N-Acetyl-D-glucosamine(anhydrous)N-Acetylmuramyl-tetrapeptide + H2O → N-Acetyl-D-glucosamine + 1,6-anhydrous-N-Acetylmuramyl-tetrapeptide in the cytosol. N-Acetyl-D-glucosamine(anhydrous)N-Acetylmuramyl-tetrapeptide beta -1,4-N-acetylglucosaminidase, encoded by ECOR50_cds_1998.
- 1,6-anhydrous-N-Acetylmuramyl-tetrapeptide + H2O → L-alanine-D-glutamate-meso-2,6-diaminoheptanedioate-D-alanine + 1,6-anhydrous-N-Acetylmuramate in the cytosol. Anhydrous-N-Acetylmuramyl-tetrapeptide amidase, encoded by ECOR50_cds_0725.
- 1,6-anhydrous-N-Acetylmuramyl-tetrapeptide + H2O → D-Alanine + 1,6-anhydrous-N-Acetylmuramyl-tripeptide in the cytosol. Anhydrous-N-Acetylmuramyl-tetrapeptide L,D-carboxypeptidase, encoded by ECOR50_cds_3514.
- H2O + Two disacharide linked murein units, pentapeptide crosslinked tetrapeptide (A2pm->D-ala) (middle of chain) → Two linked disacharide pentapeptide and tetrapeptide murein units (uncrosslinked, middle of chain) in the periplasm. Murein D,D-endopeptidase (murein5px4p) (periplasm), encoded by ECOR50_cds_0090 or ECOR50_cds_0298 or ECOR50_cds_0457 or ECOR50_cds_0609 or ECOR50_cds_3664 or ECOR50_cds_4548 or ECOR50_cds_4592.
- H2O + Three disacharide linked murein units (tetrapeptide crosslinked tetrapeptide (A2pm->D-ala) & tetrapeptide corsslinked tetrapeptide (A2pm->D-ala)) (middle of chain) → Three disacharide linked murein units (tetrapeptide crosslinked tetrapeptide (A2pm->D-ala), one uncrosslinked tetrapaptide) (middle of chain) in the periplasm. Murein D,D-endopeptidase (murein4px4px4p) (periplasm), encoded by ECOR50_cds_0090 or ECOR50_cds_0298 or ECOR50_cds_0457 or ECOR50_cds_0609 or ECOR50_cds_3664 or ECOR50_cds_4548 or ECOR50_cds_4592.
- Three disacharide linked murein units (tetrapeptide crosslinked tetrapeptide (A2pm->D-ala), one uncrosslinked tetrapaptide) (middle of chain) → N-Acetyl-D-glucosamine(anhydrous)N-Acetylmuramyl-tetrapeptide + Two disacharide linked murein units, tetrapeptide corsslinked tetrapeptide (A2pm->D-ala) (middle of chain) in the periplasm. Murein lytic transglycosylase (murein4px4p4p) (periplasm), encoded by ECOR50_cds_0844 or ECOR50_cds_0862 or ECOR50_cds_1476 or ECOR50_cds_2007 or ECOR50_cds_2219 or ECOR50_cds_2811 or ECOR50_cds_3516 or ECOR50_cds_3780 or ECOR50_cds_4253.
- H2O + Two disacharide linked murein units, tetrapeptide corsslinked tetrapeptide (A2pm->D-ala) (middle of chain) → Two linked disacharide tetrapeptide murein units (uncrosslinked, middle of chain) in the periplasm. Murein D,D-endopeptidase (murein4px4p) (periplasm), encoded by ECOR50_cds_0090 or ECOR50_cds_0298 or ECOR50_cds_0457 or ECOR50_cds_0609 or ECOR50_cds_3664 or ECOR50_cds_4548 or ECOR50_cds_4592.
- Two linked disacharide tetrapeptide murein units (uncrosslinked, middle of chain) → 2 N-Acetyl-D-glucosamine(anhydrous)N-Acetylmuramyl-tetrapeptide in the periplasm. Murein lytic transglycosylase (murein4p4p) (periplasm), encoded by ECOR50_cds_0844 or ECOR50_cds_0862 or ECOR50_cds_1476 or ECOR50_cds_2007 or ECOR50_cds_2219 or ECOR50_cds_2811 or ECOR50_cds_3516 or ECOR50_cds_3780 or ECOR50_cds_4253.
- H2O + Two disacharide linked murein units, tripeptide crosslinked tripeptide (A2pm->A2pm) (middle of chain) → Two linked disacharide tripeptide murein units (uncrosslinked, middle of chain) in the periplasm. Murein L,D-endopeptidase (murein3px3p) (periplasm), encoded by ECOR50_cds_0184 or ECOR50_cds_0457 or ECOR50_cds_0968 or ECOR50_cds_2362 or ECOR50_cds_2763 or ECOR50_cds_2869 or ECOR50_cds_4448.
- Two linked disacharide tripeptide murein units (uncrosslinked, middle of chain) → 2 N-Acetyl-D-glucosamine(anhydrous)N-Acetylmuramyl-tripeptide in the periplasm. Murein lytic transglycosylase (murein3p3p) (periplasm), encoded by ECOR50_cds_0844 or ECOR50_cds_0862 or ECOR50_cds_1476 or ECOR50_cds_2007 or ECOR50_cds_2219 or ECOR50_cds_2811 or ECOR50_cds_3516 or ECOR50_cds_3780 or ECOR50_cds_4253.
- H2O + Two disacharide linked murein units, pentapeptide corsslinked tripeptide (A2pm->A2pm) (middle of chain) → Two linked disacharide pentapeptide and tripeptide murein units (uncrosslinked, middle of chain) in the periplasm. Murein L,D-endopeptidase (murein5px3p) (periplasm), encoded by ECOR50_cds_0184 or ECOR50_cds_0457 or ECOR50_cds_0968 or ECOR50_cds_2362 or ECOR50_cds_2763 or ECOR50_cds_2869 or ECOR50_cds_4448.

Genes: ECOR50_cds_2248, ECOR50_cds_0605, ECOR50_cds_0606, ECOR50_cds_0607, ECOR50_cds_4712, ECOR50_cds_4713, ECOR50_cds_4714, ECOR50_cds_4715, ECOR50_cds_1878, ECOR50_cds_4711, ECOR50_cds_3514, ECOR50_cds_0609, ECOR50_cds_1077, ECOR50_cds_1985, ECOR50_cds_0725, ECOR50_cds_1621, ECOR50_cds_2310, ECOR50_cds_3164, ECOR50_cds_3786, ECOR50_cds_1998, ECOR50_cds_4156, ECOR50_cds_4597, ECOR50_cds_4800, ECOR50_cds_1883, ECOR50_cds_0313, ECOR50_cds_1882, ECOR50_cds_1698, ECOR50_cds_0090, ECOR50_cds_0298, ECOR50_cds_0457, ECOR50_cds_3664, ECOR50_cds_4548, ECOR50_cds_4592, ECOR50_cds_0184, ECOR50_cds_0968, ECOR50_cds_2362, ECOR50_cds_2763, ECOR50_cds_2869, ECOR50_cds_4448, ECOR50_cds_0844, ECOR50_cds_0862, ECOR50_cds_1476, ECOR50_cds_2007, ECOR50_cds_2219, ECOR50_cds_2811, ECOR50_cds_3516, ECOR50_cds_3780, ECOR50_cds_4253, ECOR50_cds_3857